De Novo Triacylglycerol Biosynthesis TG(20:0/22:4(7Z,10Z,13Z,16Z)/16:1(9Z)) (SMP0019298, PW020173)

Organism: Homo sapiens
Category: Metabolic

Reactions:
1. NADH + Dihydroxyacetone phosphate + Hydrogen Ion => NAD + Glycerol 3-phosphate; catalysed by Glycerol-3-phosphate dehydrogenase [NAD(+)], cytoplasmic (GPD1)
2. Eicosanoyl-CoA + Glycerol 3-phosphate => Coenzyme A + LPA(20:0/0:0); catalysed by Glycerol-3-phosphate acyltransferase 1, mitochondrial (GPAM)
3. LPA(20:0/0:0) + Adrenoyl-CoA => Coenzyme A + PA(20:0/22:4(7Z,10Z,13Z,16Z)); catalysed by 1-acyl-sn-glycerol-3-phosphate acyltransferase alpha (AGPAT1)
4. Water + PA(20:0/22:4(7Z,10Z,13Z,16Z)) => DG(20:0/22:4(7Z,10Z,13Z,16Z)/0:0) + Phosphate; catalysed by Phosphatidate phosphatase LPIN1 (LPIN1)
5. DG(20:0/22:4(7Z,10Z,13Z,16Z)/0:0) + Palmitoleyl-CoA => Coenzyme A + TG(20:0/22:4(7Z,10Z,13Z,16Z)/16:1(9Z)); catalysed by Diacylglycerol O-acyltransferase 1 (DGAT1)

Linked pathways:
Glycolysis via Dihydroxyacetone phosphate

Proteins:
Glycerol-3-phosphate acyltransferase 1, mitochondrial (GPAM, Q9HCL2); Glycerol-3-phosphate dehydrogenase [NAD(+)], cytoplasmic (GPD1, P21695); 1-acyl-sn-glycerol-3-phosphate acyltransferase alpha (AGPAT1, Q99943); Diacylglycerol O-acyltransferase 1 (DGAT1, O75907); Phosphatidate phosphatase LPIN1 (LPIN1, Q14693)

Metabolites:
Adrenoyl-CoA; Coenzyme A; DG(20:0/22:4(7Z,10Z,13Z,16Z)/0:0); Dihydroxyacetone phosphate; Eicosanoyl-CoA; Glycerol 3-phosphate; Hydrogen Ion; LPA(20:0/0:0); NAD; NADH; PA(20:0/22:4(7Z,10Z,13Z,16Z)); Palmitoleyl-CoA; Phosphate; TG(20:0/22:4(7Z,10Z,13Z,16Z)/16:1(9Z)); Water

Description:
A triglyceride (TG, triacylglycerol, TAG, or triacylglyceride) is an ester derived from glycerol and three fatty acids. Triglycerides are the main constituents of body fat in humans and other animals, as well as vegetable fat. They are also present in the blood to enable the bidirectional transference of adipose fat and blood glucose from the liver, and are a major component of human skin oils. (Wikipedia) De novo biosynthesis of triglycerides is also known as the phosphatidic acid pathway, and it is mainly associated with the liver and adipose tissue. All membrane-localized enzymes are coloured dark green in the image. First, dihydroxyacetone phosphate (or glycerone phosphate) from glycolysis is used by the cytosolic enzyme glycerol-3-phosphate dehydrogenase [NAD(+)] to synthesize sn-glycerol 3-phosphate. Second, the mitochondrial outer membrane enzyme glycerol-3-phosphate acyltransferase esterifies an acyl-group to the sn-1 position of sn-glycerol 3-phosphate to form 1-acyl-sn-glycerol 3-phosphate (lysophosphatidic acid or LPA). The next three steps are localized to the endoplasmic reticulum membrane. The enzyme 1-acyl-sn-glycerol-3-phosphate acyltransferase converts LPA into phosphatidic acid (1,2-diacyl-sn-glycerol 3-phosphate) by esterifying an acyl-group to the sn-2 position of the glycerol backbone. Next, magnesium-dependent phosphatidate phosphatase catalyzes the conversion of phosphatidic acid into diacylglycerol. Last, the enzyme diacylglycerol O-acyltransferase synthesizes triacylglycerol from diacylglycerol and a fatty acyl-CoA.

References:
PMID 18238778, PMID 21873652, PMID 16214399, PMID 8944226, PMID 24549054, PMID 7772607, PMID 14702039, PMID 17974005